AGORA2 Enterococcus faecalis AR01 DG, a genome-scale metabolic model of Enterococcus faecalis AR01 DG: subsystems with one or two reactions

1. 4-oxalocrotonate tautomerase, EC 5.3.2.6
   2-Hydroxymuconate <=> 4-Oxalocrotonate  (cytosol)
   Genes: EFFG_RS16025
Subsystem: Benzoate degradation

1. 4-Nitrophenyl phosphate phosphohydrolase, EC 3.1.3.1, 3.1.3.2, 3.1.3.41
   4-nitrophenyl phosphate(2-) + Water => proton + hydrogenphosphate + 4-Hydroxynitrobenzene, p-Nitrophenol  (cytosol)
   Genes: EFFG_RS16480
Subsystem: Aminobenzoate degradation

1. L-ascorbate 6-phosphate lactonase, EC 3.1.1.-
   L-ascorbate-6-phosphate + Water => 3-keto-L-gulonate-6-phosphate + proton  (cytosol)
   Genes: EFFG_RS09570
Subsystem: Ascorbate and aldarate metabolism

1. biotin-carboxyl-carrier-protein:carbon-dioxide ligase (ADP-forming)
   Holocarboxylase (biotin covalent bound to Lys residue of apoC) + ATP + Bicarbonate => ADP + Carboxybiotin-carboxyl-carrier protein + proton + hydrogenphosphate  (cytosol)
   Genes: EFFG_RS16125 and unknown gene and EFFG_RS17610 and EFFG_RS16135
Subsystem: Biotin metabolism

1. Glucose-1-Phosphate Thymidylyltransferase, EC 2.7.7.24
   dTTP + D-Glucose 1-phosphate + proton => dTDP-glucose(2-) + Diphosphate  (cytosol)
   Genes: EFFG_RS13415
2. DTDPglucose 4, 6-Dehydratase, EC 4.2.1.46
   dTDP-glucose(2-) => dTDP-4-dehydro-6-deoxy-alpha-D-glucose(2-) + Water  (cytosol)
   Genes: EFFG_RS13320 or EFFG_RS13405
Subsystem: Nucleotide sugar metabolism

1. B-galactosidase (Lactulose)
   Water + Lactulose => D-Fructose + D-Galactose  (cytosol)
   Genes: 565651.6.1973_15.peg
Subsystem: Heparan sulfate degradation

1. glutamyl-tRNA reductase, EC 1.2.1.70
   L-Glutamyl-tRNA(Glu) + proton + Nicotinamide adenine dinucleotide phosphate - reduced => L-Glutamate 1-semialdehyde + Nicotinamide adenine dinucleotide phosphate + tRNA (Glu)  (cytosol)
2. Glutamyl-tRNA synthetase, EC 6.1.1.17
   ATP + L-glutamate + tRNA (Glu) => AMP + L-Glutamyl-tRNA(Glu) + Diphosphate  (cytosol)
   Genes: EFFG_RS18185
Subsystem: tRNA Charging

1. GTP Cyclohydrolase I, EC 3.5.4.16
   GTP + Water => 7,8-dihydroneopterin 3-triphosphate(4-) + Formate + proton  (cytosol)
   Genes: 565651.6.1405_1.peg
Subsystem: Tetrahydrobiopterin metabolism

1. Carboxylic Acid Dissociation, EC 4.2.1.1
   Carbon dioxide + Water <=> proton + Bicarbonate  (cytosol)
Subsystem: Miscellaneous

1. Cystathionine Gamma-Lyase, EC 4.4.1.1
   Water + selenomethionine <=> 2-Oxobutanoate + Methaneselenol + Ammonium  (cytosol)
   Genes: 565651.6.1678.peg
2. Selenophosphate Synthase, EC 2.7.9.3
   ATP + Water + Selenide => AMP + hydrogenphosphate + Selenophosphate  (cytosol)
   Genes: EFFG_RS14665
Subsystem: Selenoamino acid metabolism

1. isochorismatase, EC 3.3.2.1
   Water + Isochorismate => 2,3-Dihydro-2,3-dihydroxybenzoate + Pyruvate  (cytosol)
   Genes: EFFG_RS16995
Subsystem: Biosynthesis of siderophore group nonribosomal peptides

1. Oxaloacetate Decarboxylase, EC 1.1.1.38, 1.1.1.40, 4.1.1.-, 4.1.1.3
   proton + Oxaloacetate => Carbon dioxide + Pyruvate  (cytosol)
   Genes: EFFG_RS17910 or EFFG_RS17950 or EFFG_RS17945 or EFFG_RS17905
2. ATP:(R)-Glycerate 3-Phosphotransferase Ec:2.7.1.31
   ATP + D-glycerate => 3-Phospho-D-glycerate + ADP + proton  (cytosol)
   Genes: EFFG_RS15025
Subsystem: Unassigned

1. Inorganic Diphosphatase, EC 3.6.1.1
   Water + Diphosphate => proton + 2 hydrogenphosphate  (cytosol)
   Genes: EFFG_RS11585
Subsystem: Oxidative phosphorylation

1. RE1944, EC 2.3.1.65
   ATP + Lipoate <=> lipoyl-AMP(1-) + Diphosphate  (cytosol)
   Genes: EFFG_RS15440 or EFFG_RS06965
Subsystem: Lipoate metabolism

1. dTDP-4-dehydrorhamnose reductase, reversible, EC 1.1.1.133
   dTDP-4-dehydro-6-deoxy-L-mannose(2-) + proton + Nicotinamide adenine dinucleotide phosphate - reduced <=> dTDP-L-rhamnose + Nicotinamide adenine dinucleotide phosphate  (cytosol)
   Genes: EFFG_RS13400
Subsystem: Lipopolysaccharide biosynthesis

1. Peptide-methionine thioredoxin-disulfide S-oxidoreductase
   Water + Peptide-L-methionine + Oxidized thioredoxin <=> Peptide-L-methionine (R)-S-oxide + Reduced thioredoxin  (cytosol)
   Genes: EFFG_RS17300
Subsystem: Others

1. Thioredoxin reductase (EC 1.8.1.9)
   proton + Nicotinamide adenine dinucleotide phosphate - reduced + Oxidized thioredoxin <=> Nicotinamide adenine dinucleotide phosphate + Reduced thioredoxin  (cytosol)
   Genes: EFFG_RS10630 or EFFG_RS16225
Subsystem: Sulfur metabolism